One subsystem of 2702.516 (emmamglass/bacterialvaginosis_interactions), a genome-scale metabolic model of Gardnerella vaginalis: 14 reactions and 9 genes.
The model file names no subsystems; reactions are grouped by the subsystem or pathway that their identifiers have in BiGG, VMH, KEGG or MetaCyc, so a group may be only a fragment of its pathway.
The model names genes by KEGG entries, such as lpil:LIP_0154. These are probably homologs, not this organism's own genes.

- 5-Formyltetrahydrofolate + ATP → ADP + Phosphate + 5-10-Methenyltetrahydrofolate in the cytosol. 5-Formyltetrahydrofolate Cyclo-Ligase (EC 6.3.3.2), encoded by lpil:LIP_0154.
- 10-Formyltetrahydrofolate + H+ ⇌ 5-10-Methenyltetrahydrofolate + H2O in the cytosol. Methenyltetrahydrofolate Cyclohydrolase (EC 3.5.4.9), encoded by gva:HMPREF0424_0600.
- NADPH + 5-10-Methenyltetrahydrofolate ⇌ 5-10-Methylenetetrahydrofolate + NADP in the cytosol. Methylenetetrahydrofolate Dehydrogenase (Nadp+) (EC 1.5.1.5), encoded by gva:HMPREF0424_0600.
- NADH + H+ + 5-10-Methylenetetrahydrofolate ⇌ 5-Methyltetrahydrofolate + NAD in the cytosol. 5-Methyltetrahydrofolate:Nad+ Oxidoreductase (EC 1.5.1.20), encoded by gva:HMPREF0424_0933.
- NADPH + H+ + 5-10-Methylenetetrahydrofolate ⇌ NADP + 5-Methyltetrahydrofolate in the cytosol. 5,10-methylenetetrahydrofolate reductase (FADH)-(NADP) (EC 1.5.1.20), encoded by gva:HMPREF0424_0933.
- N-Formyl-GAR + 2 H+ + Tetrahydrofolate ⇌ GAR + H2O + 5-10-Methenyltetrahydrofolate in the cytosol. N2-Formyl-N1-(5-phospho-D-ribosyl)glycinamide formyltransferase (EC 2.1.2.2), encoded by gva:HMPREF0424_1029.
- Folate + 2 NADPH + 2 H+ ⇌ Tetrahydrofolate + 2 NADP in the cytosol. 5,6,7,8-Tetrahydrofolate:Nadp+ Oxidoreductase (EC 1.5.1.3), encoded by gva:HMPREF0424_0405.
- NADP + Tetrahydrofolate ⇌ NADPH + H+ + Dihydrofolate in the cytosol. 5,6,7,8-tetrahydrofolate:NADP+ oxidoreductase (EC 1.5.1.3), encoded by gva:HMPREF0424_0405.
- Dihydrofolate + NAD ⇌ NADH + H+ + Folate in the cytosol. Dihydrofolate:NAD+ oxidoreductase (EC 1.5.1.3), encoded by gva:HMPREF0424_0405.
- 2 NAD + Tetrahydrofolate ⇌ 2 NADH + 2 H+ + Folate in the cytosol. 5,6,7,8-Tetrahydrofolate:NAD+ oxidoreductase (EC 1.5.1.3), encoded by gva:HMPREF0424_0405.
- NADP + Dihydrofolate ⇌ NADPH + H+ + Folate in the cytosol. Dihydrofolate:NADP+ oxidoreductase (EC 1.5.1.3), encoded by gva:HMPREF0424_0405.
- NADH + H+ + Dihydrofolate ⇌ NAD + Tetrahydrofolate in the cytosol. 5,6,7,8-Tetrahydrofolate:NAD+ oxidoreductase (EC 1.5.1.3), encoded by gva:HMPREF0424_0405.
- ATP + Formate + Tetrahydrofolate ⇌ ADP + Phosphate + 10-Formyltetrahydrofolate in the cytosol. Formate--Tetrahydrofolate Ligase (EC 6.3.4.3), encoded by gva:HMPREF0424_1261.
- L-Methionyl-tRNA + 10-Formyltetrahydrofolate ⇌ N-Formylmethionyl-tRNA + H+ + Tetrahydrofolate in the cytosol. 10-Formyltetrahydrofolate:L-methionyl-tRNA N-formyltransferase (EC 2.1.2.9), encoded by gva:HMPREF0424_0899 or thep:DYI95_004580 or tmr:Tmar_0918.

Subsystem: One carbon pool by folate